One subsystem of Gut microbiome atlas model msp_0003, a genome-scale metabolic model of Bacteroides cellulosilyticus (metagenomic species pangenome msp_0003): 18 reactions.
The model file names no subsystems; reactions are grouped by the subsystem or pathway that their identifiers have in BiGG, VMH, KEGG or MetaCyc, so a group may be only a fragment of its pathway.

reaction | equation | compartment | EC | gene rule | PMID
L-Tyrosine:tRNA(Tyr) ligase (AMP-forming) | ATP + H+ + L-Tyrosine + tRNA(Tyr) -> PPi + AMP + L-Tyrosyl-tRNA(Tyr) | cytosol | 6.1.1.1 | - | -
L-Alanine:tRNA(Ala) ligase (AMP-forming) | ATP + L-Alanine + H+ + tRNA(Ala) -> PPi + AMP + L-Alanyl-tRNA | cytosol | 6.1.1.7 | - | -
L-Arginine:tRNA(Arg) ligase (AMP-forming) | ATP + L-Arginine + H+ + tRNA(Arg) -> PPi + AMP + L-Arginyl-tRNA | cytosol | 6.1.1.19 | - | -
L-Asparagine:tRNA(Asn) ligase (AMP-forming) | ATP + H+ + L-Asparagine + tRNA(Asn) -> PPi + AMP + Asn-tRNA(Asn) | cytosol | 6.1.1.22 | - | -
L-Cysteine:tRNA(Cys) ligase (AMP-forming) | ATP + H+ + L-Cysteine + tRNA(Cys) -> PPi + AMP + L-Cysteinyl-tRNA(Cys) | cytosol | 6.1.1.16 | - | -
L-Glutamine:tRNA(Gln) ligase (AMP-forming) | ATP + L-Glutamine + H+ + tRNA(Gln) -> PPi + AMP + Gln-tRNA(Gln) | cytosol | 6.1.1.18 | - | -
Glycine:tRNA(Gly) ligase (AMP-forming) | ATP + Glycine + H+ + tRNA(Gly) -> PPi + AMP + Glycyl-tRNA(Gly) | cytosol | 6.1.1.14 | - | -
L-Histidine:tRNA(His) ligase (AMP-forming) | ATP + H+ + L-Histidine + tRNA(His) -> PPi + AMP + L-Histidyl-tRNA(His) | cytosol | 6.1.1.21 | - | -
L-Isoleucine:tRNA(Ile) ligase (AMP-forming) | ATP + H+ + L-Isoleucine + tRNA(Ile) -> PPi + AMP + L-Isoleucyl-tRNA(Ile) | cytosol | 6.1.1.5 | - | -
L-Leucine:tRNA(Leu) ligase (AMP-forming) | ATP + H+ + L-Leucine + tRNA(Leu) -> PPi + AMP + L-Leucyl-tRNA | cytosol | 6.1.1.4 | - | -
L-Methionine:tRNAMet ligase (AMP-forming) | ATP + L-Methionine + H+ + tRNA(Met) -> PPi + AMP + L-Methionyl-tRNA | cytosol | 6.1.1.10 | - | -
L-Phenylalanine:tRNA(Ala) ligase (AMP-forming) | ATP + L-Phenylalanine + H+ + tRNA(Phe) -> PPi + AMP + L-Phenylalanyl-tRNA(Phe) | cytosol | 6.1.1.20 | - | -
L-Proline:tRNA(Pro) ligase (AMP-forming) | ATP + H+ + L-Proline + tRNA(Pro) -> PPi + AMP + L-Prolyl-tRNA(Pro) | cytosol | 6.1.1.15 | - | -
L-Serine:tRNA(Ser) ligase (AMP-forming) | ATP + L-Serine + tRNA(Ser) -> PPi + AMP + L-Seryl-tRNA(Ser) | cytosol | 6.1.1.11 | - | -
L-Threonine:tRNA(Thr) ligase (AMP-forming) | ATP + L-Threonine + tRNA(Thr) -> PPi + AMP + L-Threonyl-tRNA(Thr) | cytosol | 6.1.1.3 | - | -
L-Tryptophan -tRNA(Trp) ligase (AMP-forming) | ATP + L-Tryptophan + H+ + tRNA(Trp) -> PPi + AMP + L-Tryptophanyl-tRNA(Trp) | cytosol | 6.1.1.2 | - | -
L-Valine:tRNAVal ligase (AMP-forming) | ATP + H+ + L-Valine + tRNA(Val) -> PPi + AMP + L-Valyl-tRNA(Val) | cytosol | 6.1.1.9 | - | -
L-Aspartate:tRNA(Asp) ligase (AMP-forming) | ATP + L-Aspartate + H+ + tRNA(Asp) -> PPi + AMP + L-Aspartyl-tRNA(Asp) | cytosol | 6.1.1.12, 6.1.1.23 | - | -

Subsystem: Aminoacyl-tRNA biosynthesis